Pathway: Metabolic pathways - Cuculus canorus (common cuckoo) (part 12 of 13)
KEGG pathway cuca01100
Organism: Cuculus canorus (common cuckoo) (Eukaryotes > Animals > Birds > other Neoaves)
The steps and any description are KEGG's general ones. This genome's genes are matched to them by orthology.
Only part of this genome's gene assignments is listed here.

Further reactions:
* beta-D-Fructose 2,6-bisphosphate <=> beta-D-Fructose 6-phosphate. beta-D-Fructose 2,6-bisphosphate + H2O <=> beta-D-Fructose 6-phosphate + Orthophosphate (R02731, EC 3.1.3.46). Catalysed by 6-phosphofructo-2-kinase / fructose-2,6-biphosphatase 3: PFKFB3 (104065019); fructose-2,6-bisphosphatase: TIGAR (104066637).
* beta-D-Fructose 6-phosphate <=> alpha-D-Glucose 6-phosphate. alpha-D-Glucose 6-phosphate <=> beta-D-Fructose 6-phosphate (R02740, EC 5.3.1.9). Catalysed by glucose-6-phosphate isomerase: GPI.
* 2-Deoxy-D-ribose 1-phosphate <=> 2-Deoxy-D-ribose 5-phosphate (R02749, EC 5.4.2.7). Catalysed by phosphoglucomutase / phosphopentomutase: PGM2.
* 2-Deoxy-D-ribose 5-phosphate <=> D-Glyceraldehyde 3-phosphate. 2-Deoxy-D-ribose 5-phosphate <=> D-Glyceraldehyde 3-phosphate + Acetaldehyde (R01066, EC 4.1.2.4). Catalysed by deoxyribose-phosphate aldolase: DERA (104067844).
* 2-Deoxy-D-ribose 5-phosphate <=> Deoxyribose. 2-Deoxy-D-ribose 5-phosphate + ADP <=> Deoxyribose + ATP (R02750, EC 2.7.1.15). Catalysed by ribokinase: RBKS.
* 3-Oxoacyl-[acyl-carrier protein] <=> (3R)-3-Hydroxyacyl-[acyl-carrier protein]. (3R)-3-Hydroxyacyl-[acyl-carrier protein] + NADP+ <=> 3-Oxoacyl-[acyl-carrier protein] + NADPH + H+ (R02767, EC 1.1.1.-). Catalysed by carbonyl reductase 4 / 3-oxoacyl-[acyl-carrier protein] reductase beta subunit: CBR4.
* (3R)-3-Hydroxyacyl-[acyl-carrier protein] <=> trans-2,3-Dehydroacyl-[acyl-carrier protein]. (3R)-3-Hydroxyacyl-[acyl-carrier protein] <=> trans-2,3-Dehydroacyl-[acyl-carrier protein] + H2O (R10208, EC 4.2.1.-). Catalysed by 3-hydroxyacyl-thioester dehydratase, animal type: HTD2.
* P1,P4-Bis(5'-xanthosyl) tetraphosphate <=> XTP. P1,P4-Bis(5'-xanthosyl) tetraphosphate + H2O <=> XTP + Xanthosine 5'-phosphate (R02805, EC 3.6.1.17). Catalysed by bis(5'-nucleosidyl)-tetraphosphatase: NUDT2.
* XTP <=> Xanthosine 5'-phosphate. XTP + H2O <=> Xanthosine 5'-phosphate + Diphosphate (R02720, EC 3.6.1.66). Catalysed by XTP/dITP diphosphohydrolase: ITPA.
* 5-Hydroxyindoleacetaldehyde <=> Serotonin. Serotonin + H2O + Oxygen <=> 5-Hydroxyindoleacetaldehyde + Ammonia + Hydrogen peroxide (R02908, EC 1.4.3.4). Catalysed by monoamine oxidase: 104059252, 104059284.
* Pantetheine <=> Pantetheine 4'-phosphate. ATP + Pantetheine <=> ADP + Pantetheine 4'-phosphate (R02971, EC 2.7.1.33). Catalysed by type II pantothenate kinase: PANK2, PANK1, PANK3.
* Pantetheine <=> Pantothenate. Pantetheine + H2O <=> Pantothenate + Cysteamine (R02973, EC 3.5.1.92). Catalysed by pantetheine hydrolase: 104058236, 104058237, 104058238.
* Leukotriene B4 <=> Leukotriene A4. Leukotriene A4 + H2O <=> Leukotriene B4 (R03057, EC 3.3.2.6). Catalysed by leukotriene-A4 hydrolase: LTA4H (104055173).
* Leukotriene A4 <=> 5(S)-HPETE. 5(S)-HPETE <=> Leukotriene A4 + H2O (R03058, EC 1.13.11.34). Catalysed by arachidonate 5-lipoxygenase: ALOX5 (104067974).
* 5(S)-HPETE <=> Arachidonate. Arachidonate + Oxygen <=> 5(S)-HPETE (R01595, EC 1.13.11.34). Catalysed by arachidonate 5-lipoxygenase: ALOX5.
* 5(S)-HPETE <=> 5(S)-HETE. 2 Glutathione + 5(S)-HPETE <=> Glutathione disulfide + 5(S)-HETE + H2O (R07034, EC 1.11.1.12). Catalysed by phospholipid-hydroperoxide glutathione peroxidase: GPX4.
* Leukotriene C4 <=> Leukotriene A4. Leukotriene A4 + Glutathione <=> Leukotriene C4 (R03059, EC 4.4.1.20). Catalysed by leukotriene-C4 synthase: 104059369, 104059405.
* 3-Mercaptolactate <=> Mercaptopyruvate. 3-Mercaptolactate + NAD+ <=> Mercaptopyruvate + NADH + H+ (R03104, EC 1.1.1.27). Catalysed by L-lactate dehydrogenase: LDHB, 104068890.
* N-Formyl-L-aspartate <=> L-Aspartate. N-Formyl-L-aspartate + H2O <=> Formate + L-Aspartate (R00526, EC 3.5.1.15). Catalysed by aspartoacylase: ASPA.
* 4-Trimethylammoniobutanal <=> 4-Trimethylammoniobutanoate. 4-Trimethylammoniobutanal + NAD+ + H2O <=> 4-Trimethylammoniobutanoate + NADH + H+ (R03283, EC 1.2.1.3, 1.2.1.47). Catalysed by aldehyde dehydrogenase (NAD+): ALDH3A2, ALDH2; aldehyde dehydrogenase family 9 member A1: ALDH9A1; aldehyde dehydrogenase family 7 member A1: ALDH7A1.
* 4-Trimethylammoniobutanoate <=> Carnitine. 4-Trimethylammoniobutanoate + 2-Oxoglutarate + Oxygen <=> Carnitine + Succinate + CO2 (R02397, EC 1.14.11.1). Catalysed by gamma-butyrobetaine dioxygenase: BBOX1 (104054711).
* Pseudouridine <=> Pseudouridine 5'-phosphate. ATP + Pseudouridine <=> ADP + Pseudouridine 5'-phosphate (R03315, EC 2.7.1.83). Catalysed by pseudouridylate synthase / pseudouridine kinase: 104058943.
* D-myo-Inositol 1,3-bisphosphate <=> Inositol 1-phosphate. D-myo-Inositol 1,3-bisphosphate + H2O <=> Inositol 1-phosphate + Orthophosphate (R03330, EC 3.1.3.64). Catalysed by myotubularin: MTM1.
* Protein lysine <=> Procollagen 5-hydroxy-L-lysine. Protein lysine + 2-Oxoglutarate + Oxygen <=> Procollagen 5-hydroxy-L-lysine + Succinate + CO2 (R03376, EC 1.14.11.4). Catalysed by procollagen-lysine,2-oxoglutarate 5-dioxygenase 1: PLOD1 (104060603); procollagen-lysine,2-oxoglutarate 5-dioxygenase 2: PLOD2 (104065106).
* Procollagen 5-hydroxy-L-lysine <=> 5-(D-Galactosyloxy)-L-lysine-procollagen. UDP-alpha-D-galactose + Procollagen 5-hydroxy-L-lysine <=> UDP + 5-(D-Galactosyloxy)-L-lysine-procollagen (R03380, EC 2.4.1.50). Catalysed by collagen beta-1,O-galactosyltransferase: COLGALT2 (104058571), COLGALT1 (104059947).
* L-Hydroxylysine <=> 5-Phosphooxy-L-lysine. GTP + L-Hydroxylysine <=> GDP + 5-Phosphooxy-L-lysine (R03378, EC 2.7.1.81). Catalysed by hydroxylysine kinase: HYKK (104056908).
* 5-Phosphooxy-L-lysine <=> L-2-Aminoadipate 6-semialdehyde. 5-Phosphooxy-L-lysine + H2O <=> L-2-Aminoadipate 6-semialdehyde + Ammonia + Orthophosphate (R10270, EC 4.2.3.134). Catalysed by 5-phosphonooxy-L-lysine phospho-lyase: PHYKPL (104059243).
* 1-(1-Alkenyl)-sn-glycero-3-phosphoethanolamine <=> sn-Glycero-3-phosphoethanolamine. 1-(1-Alkenyl)-sn-glycero-3-phosphoethanolamine + H2O <=> Aldehyde + sn-Glycero-3-phosphoethanolamine (R03415, EC 3.3.2.2). Catalysed by alkenylglycerophosphocholine hydrolase: TMEM86A (104068963).
* N6,N6,N6-Trimethyl-L-lysine <=> (3S)-3-Hydroxy-N6,N6,N6-trimethyl-L-lysine. N6,N6,N6-Trimethyl-L-lysine + 2-Oxoglutarate + Oxygen <=> (3S)-3-Hydroxy-N6,N6,N6-trimethyl-L-lysine + Succinate + CO2 (R03451, EC 1.14.11.8). Catalysed by trimethyllysine dioxygenase: TMLHE (104060481).
* 1D-myo-Inositol 3,4,5,6-tetrakisphosphate <=> 1D-myo-Inositol 1,3,4,5,6-pentakisphosphate. ATP + 1D-myo-Inositol 3,4,5,6-tetrakisphosphate <=> ADP + 1D-myo-Inositol 1,3,4,5,6-pentakisphosphate (R03479, EC 2.7.1.134). Catalysed by inositol-1,3,4-trisphosphate 5/6-kinase / inositol-tetrakisphosphate 1-kinase: ITPK1.
* Phylloquinone <=> Vitamin K1 epoxide. Phylloquinone + Oxidized dithiothreitol + H2O <=> Vitamin K1 epoxide + Dithiothreitol (R03511, EC 1.17.4.4). Catalysed by vitamin-K-epoxide reductase (warfarin-sensitive): VKORC1L1 (104057319), VKORC1 (128850082).
* Vitamin K1 epoxide <=> Phylloquinol. Gla protein + Vitamin K1 epoxide + H2O <=> Gla protein precursor + Phylloquinol + CO2 + Oxygen (R05144, EC 4.1.1.90). Catalysed by vitamin K-dependent gamma-carboxylase: GGCX (128854642).
* 2-Hydroxyglutarate <=> 2-Oxoglutarate. 2-Hydroxyglutarate + FAD <=> 2-Oxoglutarate + FADH2 (R03534, EC 1.1.99.2). Catalysed by 2-hydroxyglutarate dehydrogenase: L2HGDH (104057454).
* Carbamate <=> Carbamoyl phosphate. ATP + Carbamate <=> ADP + Carbamoyl phosphate (R01395, EC 6.3.5.5). Catalysed by carbamoyl-phosphate synthase / aspartate carbamoyltransferase / dihydroorotase: CAD.
* L-Selenocysteine <=> L-Alanine + Hydrogen selenide. L-Selenocysteine + Reduced acceptor <=> Hydrogen selenide + L-Alanine + Acceptor (R03599, EC 4.4.1.16). Catalysed by selenocysteine lyase: SCLY (104066369).
* Hydrogen selenide <=> Selenophosphoric acid. ATP + Hydrogen selenide + H2O <=> AMP + Selenophosphoric acid + Orthophosphate (R03595, EC 2.7.9.3). Catalysed by selenide, water dikinase: 104065025, SEPHS1 (104066209).
* Selenophosphoric acid <=> L-Selenocysteinyl-tRNA(Sec). O-Phosphoseryl-tRNA(Sec) + Selenophosphoric acid + H2O <=> L-Selenocysteinyl-tRNA(Sec) + 2 Orthophosphate (R08224, EC 2.9.1.2). Catalysed by O-phospho-L-seryl-tRNASec:L-selenocysteinyl-tRNA synthase: SEPSECS (104063299).
* Linoleate <=> Phosphatidylcholine. Phosphatidylcholine + H2O <=> 1-Acyl-sn-glycero-3-phosphocholine + Linoleate (R07064, EC 3.1.1.4). Catalysed by secretory phospholipase A2: 104055793, PROCA1, PLA2G10, 104060577, 104060578, PLA2G12A, PLA2G12B, PLA2G1B; phospholipase B1, membrane-associated: PLB1; cytosolic phospholipase A2: PLA2G4A, 104067316, 104067320, 104067321, PLA2G4F, 104067363, 104067367, 104067368; calcium-independent phospholipase A2: PLA2G6.
* Glutaminyl-tRNA <=> L-Glutamine. ATP + L-Glutamine + tRNA(Gln) <=> AMP + Diphosphate + Glutaminyl-tRNA (R03652, EC 6.1.1.18). Catalysed by glutaminyl-tRNA synthetase: QARS1 (104063654).
* L-Dopachrome <=> 5,6-Dihydroxyindole-2-carboxylate (R03673, EC 5.3.3.12). Catalysed by dopachrome tautomerase: DCT (104054872).
* 5,6-Dihydroxyindole-2-carboxylate <=> 5,6-Indolequinone-2-carboxylic acid. 2 5,6-Dihydroxyindole-2-carboxylate + Oxygen <=> 2 5,6-Indolequinone-2-carboxylic acid + 2 H2O (R08965, EC 1.14.18.-). Catalysed by tyrosinase-related protein 1: TYRP1 (104068710).
* 5,6-Dihydroxyindole <=> Indole-5,6-quinone. 2 5,6-Dihydroxyindole + Oxygen <=> 2 Indole-5,6-quinone + 2 H2O (R04884, EC 1.14.18.1). Catalysed by tyrosinase: TYR.
* Aminoacetone <=> Methylglyoxal. Aminoacetone + H2O + Oxygen <=> Methylglyoxal + Ammonia + Hydrogen peroxide (R02529, EC 1.4.3.21, 1.4.3.4). Catalysed by monoamine oxidase: 104059252, 104059284; primary-amine oxidase: 104054460, AOC3.
* Linoleoyl-CoA <=> gamma-Linolenoyl-CoA. Linoleoyl-CoA + 2 Ferrocytochrome b5 + Oxygen + 2 H+ <=> gamma-Linolenoyl-CoA + 2 Ferricytochrome b5 + 2 H2O (R03814, EC 1.14.19.3). Catalysed by acyl-CoA 6-desaturase (Delta-6 desaturase): 104062412.
* Tryparedoxin <=> Tryparedoxin disulfide. 2'-Deoxyribonucleoside diphosphate + Tryparedoxin disulfide + H2O <=> Ribonucleoside diphosphate + Tryparedoxin (R08363, EC 1.17.4.1). Catalysed by ribonucleoside-diphosphate reductase subunit M1: RRM1; ribonucleoside-diphosphate reductase subunit M2: RRM2B, RRM2.
* Protein lysine <=> Protein N6-methyl-L-lysine. Protein lysine + S-Adenosyl-L-methionine <=> Protein N6-methyl-L-lysine + S-Adenosyl-L-homocysteine (R03875, EC 2.1.1.354, 2.1.1.355, 2.1.1.356, 2.1.1.357, 2.1.1.359, 2.1.1.360, 2.1.1.361, 2.1.1.364, 2.1.1.367, 2.1.1.370, 2.1.1.371, 2.1.1.60). Catalysed by [histone H3]-lysine9 N-methyltransferase (ecotropic virus integration site 1 protein): MECOM (104062508); [histone H3]-lysine4 N-trimethyltransferase ASH1L: ASH1L (104057090); [histone H3]-lysine4 N-trimethyltransferase MLL1: KMT2A (104068899); [histone H3]-lysine4 N-trimethyltransferase MLL2: KMT2D (104055021); [histone H3]-lysine4 N-trimethyltransferase MLL3: KMT2C (104057025); [histone H3]-lysine4 N-trimethyltransferase MLL5: KMT2E (104056073); [histone H3]-lysine9 N-trimethyltransferase SUV39H: WAS (104059191), SUV39H2 (104066427), SUV39H1 (128849730); [histone H3]-lysine9 N-trimethyltransferase EHMT: EHMT1 (104055878), EHMT2 (128849623); [histone H3]-lysine4 N-trimethyltransferase SETD1: SETD1B (104058823); [histone H3]-lysine36 N-trimethyltransferase: SETD2 (104055045); [histone H3]-lysine36 N-dimethyltransferase NSD2: NSD2 (104060248); [histone H3]-lysine4 N-dimethyltransferase / [histone H3]-lysine27 N-dimethyltransferase: NSD3 (104068523); [histone H3]-lysine4/36 N-trimethyltransferase SMYD: SMYD1 (104054917), SMYD2 (104058057), SMYD3 (104058181); [histone H3]-lysine79 N-trimethyltransferase: DOT1L (104060963); [histone H4]-lysine20 N-methyltransferase SETD8: KMT5A (104068460); [histone H3]-lysine27 N-trimethyltransferase EZH2: EZH2 (104065929); [histone H3]-lysine4 N-methyltransferase: SETD7 (104066446); [histone H3]-lysine9 N-trimethyltransferase PRDM2: 104060569, PRDM2 (104060611); [histone H3]-lysine36 N-dimethyltransferase SETMAR: 104063625; [histone H3]-lysine36 N-dimethyltransferase NSD1: NSD1 (104065597); [histone H3]-lysine27 N-trimethyltransferase EZH1: EZH1 (104054392); [histone H3]-lysine9 N-trimethyltransferase SETDB2: SETDB2 (104066150); calmodulin-lysine N-methyltransferase: CAMKMT (104058000); [histone H4]-lysine20 N-methyltransferase PRDM6: PRDM6 (104061037); [histone H3]-lysine9 N-methyltransferase: PRDM16 (104059840).
* Protein N6-methyl-L-lysine <=> Protein N6,N6-dimethyl-L-lysine. S-Adenosyl-L-methionine + Protein N6-methyl-L-lysine <=> S-Adenosyl-L-homocysteine + Protein N6,N6-dimethyl-L-lysine (R04866, EC 2.1.1.354, 2.1.1.355, 2.1.1.356, 2.1.1.357, 2.1.1.359, 2.1.1.360, 2.1.1.362, 2.1.1.370, 2.1.1.371, 2.1.1.60). Catalysed by [histone H3]-lysine4 N-trimethyltransferase ASH1L: ASH1L; [histone H3]-lysine4 N-trimethyltransferase MLL1: KMT2A; [histone H3]-lysine4 N-trimethyltransferase MLL2: KMT2D; [histone H3]-lysine4 N-trimethyltransferase MLL3: KMT2C; [histone H3]-lysine4 N-trimethyltransferase MLL5: KMT2E; [histone H3]-lysine9 N-trimethyltransferase SUV39H: WAS, SUV39H2, SUV39H1; [histone H3]-lysine9 N-trimethyltransferase EHMT: EHMT1, EHMT2; [histone H3]-lysine4 N-trimethyltransferase SETD1: SETD1B; [histone H3]-lysine36 N-trimethyltransferase: SETD2; [histone H3]-lysine36 N-dimethyltransferase NSD2: NSD2; [histone H3]-lysine4 N-dimethyltransferase / [histone H3]-lysine27 N-dimethyltransferase: NSD3; [histone H3]-lysine4/36 N-trimethyltransferase SMYD: SMYD1, SMYD2, SMYD3; [histone H3]-lysine79 N-trimethyltransferase: DOT1L; [histone H4]-N-methyl-L-lysine20 N-methyltransferase: KMT5B (104068926); [histone H3]-lysine27 N-trimethyltransferase EZH2: EZH2; [histone H3]-lysine9 N-trimethyltransferase PRDM2: 104060569, PRDM2; [histone H3]-lysine36 N-dimethyltransferase SETMAR: 104063625; [histone H3]-lysine36 N-dimethyltransferase NSD1: NSD1; [histone H3]-lysine27 N-trimethyltransferase EZH1: EZH1; [histone H3]-lysine9 N-trimethyltransferase SETDB2: SETDB2; calmodulin-lysine N-methyltransferase: CAMKMT.
* Protein N6,N6-dimethyl-L-lysine <=> Protein N6,N6,N6-trimethyl-L-lysine. S-Adenosyl-L-methionine + Protein N6,N6-dimethyl-L-lysine <=> S-Adenosyl-L-homocysteine + Protein N6,N6,N6-trimethyl-L-lysine (R04867, EC 2.1.1.354, 2.1.1.355, 2.1.1.356, 2.1.1.359, 2.1.1.360, 2.1.1.366, 2.1.1.60). Catalysed by [histone H3]-lysine4 N-trimethyltransferase ASH1L: ASH1L; [histone H3]-lysine4 N-trimethyltransferase MLL1: KMT2A; [histone H3]-lysine4 N-trimethyltransferase MLL2: KMT2D; [histone H3]-lysine4 N-trimethyltransferase MLL3: KMT2C; [histone H3]-lysine4 N-trimethyltransferase MLL5: KMT2E; [histone H3]-lysine9 N-trimethyltransferase SUV39H: WAS, SUV39H2, SUV39H1; [histone H3]-lysine9 N-trimethyltransferase EHMT: EHMT1, EHMT2; [histone H3]-N6,N6-dimethyl-lysine9 N-methyltransferase: SETDB1 (104066027); [histone H3]-lysine4 N-trimethyltransferase SETD1: SETD1B; [histone H3]-lysine36 N-trimethyltransferase: SETD2; [histone H3]-lysine36 N-dimethyltransferase NSD2: NSD2; [histone H3]-lysine4 N-dimethyltransferase / [histone H3]-lysine27 N-dimethyltransferase: NSD3; [histone H3]-lysine4/36 N-trimethyltransferase SMYD: SMYD1, SMYD2, SMYD3; [histone H3]-lysine79 N-trimethyltransferase: DOT1L; [histone H3]-lysine27 N-trimethyltransferase EZH2: EZH2; [histone H3]-lysine9 N-trimethyltransferase PRDM2: 104060569, PRDM2; [histone H3]-lysine36 N-dimethyltransferase NSD1: NSD1; [histone H3]-lysine27 N-trimethyltransferase EZH1: EZH1; [histone H3]-lysine9 N-trimethyltransferase SETDB2: SETDB2; calmodulin-lysine N-methyltransferase: CAMKMT.
* Glutaminyl-tRNA <=> L-Glutamyl-tRNA(Gln). Glutaminyl-tRNA + L-Glutamate + Orthophosphate + ADP <=> L-Glutamyl-tRNA(Gln) + L-Glutamine + ATP + H2O (R03905, EC 6.3.5.7). Catalysed by aspartyl-tRNA(Asn)/glutamyl-tRNA(Gln) amidotransferase subunit A: QRSL1 (104062786); aspartyl-tRNA(Asn)/glutamyl-tRNA(Gln) amidotransferase subunit B: GATB (104065134); aspartyl-tRNA(Asn)/glutamyl-tRNA(Gln) amidotransferase subunit C: GATC (104064514).
* Chondroitin <=> Dermatan (R04104, EC 5.1.3.19). Catalysed by chondroitin-glucuronate 5-epimerase: DSEL (104054263), DSE (104060440).
* 3-Hydroxyisovaleryl-CoA <=> 3-Methylcrotonyl-CoA. 3-Hydroxyisovaleryl-CoA <=> 3-Methylcrotonyl-CoA + H2O (R04137, EC 4.2.1.17). Catalysed by enoyl-CoA hydratase: ECHS1; enoyl-CoA hydratase / 3-hydroxyacyl-CoA dehydrogenase / 3,2-trans-enoyl-CoA isomerase: EHHADH; enoyl-CoA hydratase / long-chain 3-hydroxyacyl-CoA dehydrogenase: HADHA.
* 2-Acyl-1-alkyl-sn-glycero-3-phosphate <=> 1-Alkyl-2-acylglycerol. 2-Acyl-1-alkyl-sn-glycero-3-phosphate + H2O <=> 1-Alkyl-2-acylglycerol + Orthophosphate (R04162, EC 3.1.3.4). Catalysed by phospholipid phosphatase: PLPP1, PLPP3, 104067713.
* Globoside <=> alpha-D-Galactosyl-(1->4)-beta-D-galactosyl-(1->4)-beta-D-glucosyl-(1<->1)-ceramide. alpha-D-Galactosyl-(1->4)-beta-D-galactosyl-(1->4)-beta-D-glucosyl-(1<->1)-ceramide + N-Acetyl-D-galactosamine <=> Globoside + H2O (R04184, EC 3.2.1.52). Catalysed by hexosaminidase: HEXB, HEXA.
* alpha-D-Galactosyl-(1->4)-beta-D-galactosyl-(1->4)-beta-D-glucosyl-(1<->1)-ceramide <=> Lactosylceramide. alpha-D-Galactosyl-(1->4)-beta-D-galactosyl-(1->4)-beta-D-glucosyl-(1<->1)-ceramide + H2O <=> D-Galactose + Lactosylceramide (R03618, EC 3.2.1.22). Catalysed by alpha-galactosidase: GLA.
* (2S,3S)-3-Hydroxy-2-methylbutanoyl-CoA <=> 2-Methylacetoacetyl-CoA. (2S,3S)-3-Hydroxy-2-methylbutanoyl-CoA + NAD+ <=> 2-Methylacetoacetyl-CoA + NADH + H+ (R04203, EC 1.1.1.178, 1.1.1.35). Catalysed by 3-hydroxyacyl-CoA dehydrogenase: HADH; enoyl-CoA hydratase / 3-hydroxyacyl-CoA dehydrogenase / 3,2-trans-enoyl-CoA isomerase: EHHADH; 3-hydroxyacyl-CoA dehydrogenase / 3-hydroxy-2-methylbutyryl-CoA dehydrogenase: HSD17B10 (104067759).
* (2S,3S)-3-Hydroxy-2-methylbutanoyl-CoA <=> 2-Methylbut-2-enoyl-CoA. (2S,3S)-3-Hydroxy-2-methylbutanoyl-CoA <=> 2-Methylbut-2-enoyl-CoA + H2O (R04204, EC 4.2.1.17). Catalysed by enoyl-CoA hydratase: ECHS1; enoyl-CoA hydratase / 3-hydroxyacyl-CoA dehydrogenase / 3,2-trans-enoyl-CoA isomerase: EHHADH; enoyl-CoA hydratase / long-chain 3-hydroxyacyl-CoA dehydrogenase: HADHA.
* 2-Methylbut-2-enoyl-CoA <=> (S)-2-Methylbutanoyl-CoA. (S)-2-Methylbutanoyl-CoA + Acceptor <=> 2-Methylbut-2-enoyl-CoA + Reduced acceptor (R03172, EC 1.3.8.1, 1.3.8.5, 1.3.8.7). Catalysed by butyryl-CoA dehydrogenase: ACADS; acyl-CoA dehydrogenase: ACADM; short-chain 2-methylacyl-CoA dehydrogenase: ACADSB.
* 2-Aminoethylphosphonate <=> CMP-2-aminoethylphosphonate. CTP + 2-Aminoethylphosphonate <=> Diphosphate + CMP-2-aminoethylphosphonate (R04247, EC 2.7.7.14). Catalysed by ethanolamine-phosphate cytidylyltransferase: PCYT2.
* CMP-2-aminoethylphosphonate <=> Diacylglyceryl-2-aminoethylphosphonate. CMP-2-aminoethylphosphonate + 1,2-Diacyl-sn-glycerol <=> CMP + Diacylglyceryl-2-aminoethylphosphonate (R04920, EC 2.7.8.1). Catalysed by ethanolaminephosphotransferase: 104059971, SELENOI; choline/ethanolamine phosphotransferase: CEPT1.
* trans-3-Hydroxy-L-proline <=> 1-Pyrroline-2-carboxylate. trans-3-Hydroxy-L-proline <=> 1-Pyrroline-2-carboxylate + H2O (R04374, EC 4.2.1.77). Catalysed by trans-L-3-hydroxyproline dehydratase: L3HYPDH (104062353).
* O-1-Alk-1-enyl-2-acyl-sn-glycero-3-phosphoethanolamine <=> 1-Alkyl-2-acylglycerophosphoethanolamine. 1-Alkyl-2-acylglycerophosphoethanolamine + 2 Ferrocytochrome b5 + Oxygen + 2 H+ <=> O-1-Alk-1-enyl-2-acyl-sn-glycero-3-phosphoethanolamine + 2 Ferricytochrome b5 + 2 H2O (R04571, EC 1.14.19.77). Catalysed by plasmanylethanolamine desaturase: PEDS1 (104057401).
* O-1-Alk-1-enyl-2-acyl-sn-glycero-3-phosphoethanolamine <=> 1-Alkenyl-2-acylglycerol. O-1-Alk-1-enyl-2-acyl-sn-glycero-3-phosphoethanolamine + CMP <=> 1-Alkenyl-2-acylglycerol + CDP-ethanolamine (R07384, EC 2.7.8.1). Catalysed by ethanolaminephosphotransferase: 104059971, SELENOI; choline/ethanolamine phosphotransferase: CEPT1.
* O-1-Alk-1-enyl-2-acyl-sn-glycero-3-phosphoethanolamine <=> 2-Acyl-1-(1-alkenyl)-sn-glycero-3-phosphate. O-1-Alk-1-enyl-2-acyl-sn-glycero-3-phosphoethanolamine + H2O <=> 2-Acyl-1-(1-alkenyl)-sn-glycero-3-phosphate + Ethanolamine (R07385, EC 3.1.4.4). Catalysed by phospholipase D1/2: PLD1; phospholipase D3/4: PLD4.
* Phosphatidylinositol-3,4,5-trisphosphate <=> 1-Phosphatidyl-D-myo-inositol 4,5-bisphosphate. Phosphatidylinositol-3,4,5-trisphosphate + H2O <=> 1-Phosphatidyl-D-myo-inositol 4,5-bisphosphate + Orthophosphate (R04513, EC 3.1.3.67). Catalysed by phosphatidylinositol-3,4,5-trisphosphate 3-phosphatase and dual-specificity protein phosphatase PTEN: PTEN.
* Phosphatidylinositol-3,4,5-trisphosphate <=> 1-Phosphatidyl-D-myo-inositol 4,5-bisphosphate. ATP + 1-Phosphatidyl-D-myo-inositol 4,5-bisphosphate <=> ADP + Phosphatidylinositol-3,4,5-trisphosphate (R04545, EC 2.7.1.153). Catalysed by phosphatidylinositol-4,5-bisphosphate 3-kinase catalytic subunit alpha/beta/delta: PIK3CA (104057852), PIK3CD (104060589), PIK3CB (104066358); phosphatidylinositol-4,5-bisphosphate 3-kinase catalytic subunit gamma: PIK3CG (104056069).
* D-Galactosyl-N-acetyl-D-galactosaminyl-(N-acetylneuraminyl)-D-galactosyl-D-glucosylceramide <=> N-Acetyl-D-galactosaminyl-(N-acetylneuraminyl)-D-galactosyl-D-glucosylceramide. D-Galactosyl-N-acetyl-D-galactosaminyl-(N-acetylneuraminyl)-D-galactosyl-D-glucosylceramide + H2O <=> N-Acetyl-D-galactosaminyl-(N-acetylneuraminyl)-D-galactosyl-D-glucosylceramide + D-Galactose (R04633, EC 3.2.1.23). Catalysed by beta-galactosidase: GLB1.
* N-Acetyl-D-galactosaminyl-(N-acetylneuraminyl)-D-galactosyl-D-glucosylceramide <=> GM3. N-Acetyl-D-galactosaminyl-(N-acetylneuraminyl)-D-galactosyl-D-glucosylceramide + H2O <=> GM3 + N-Acetyl-D-galactosamine (R04586, EC 3.2.1.52). Catalysed by hexosaminidase: HEXB, HEXA.
* GM3 <=> Lactosylceramide. Lactosylceramide + N-Acetylneuraminate <=> GM3 + H2O (R03491, EC 3.2.1.18). Catalysed by sialidase-2/3/4: NEU3, NEU4, NEU2.
* 17alpha,21-Dihydroxy-5beta-pregnane-3,11,20-trione <=> Cortisone. 17alpha,21-Dihydroxy-5beta-pregnane-3,11,20-trione + NADP+ <=> Cortisone + NADPH + H+ (R02893, EC 1.3.1.3). Catalysed by 3-oxo-5-beta-steroid 4-dehydrogenase: AKR1D1.
* Dihydrocortisol <=> Cortisol. Dihydrocortisol + NADP+ <=> Cortisol + NADPH + H+ (R02841, EC 1.3.1.3). Catalysed by 3-oxo-5-beta-steroid 4-dehydrogenase: AKR1D1.
* 21-Deoxycortisol <=> 11beta-Hydroxyprogesterone. 21-Deoxycortisol + [Oxidized NADPH---hemoprotein reductase] + H2O <=> 11beta-Hydroxyprogesterone + [Reduced NADPH---hemoprotein reductase] + Oxygen (R04852, EC 1.14.14.19). Catalysed by steroid 17alpha-monooxygenase / 17alpha-hydroxyprogesterone deacetylase: 104059767.
* 5-Hydroxyindoleacetaldehyde <=> 5-Hydroxyindoleacetate. 5-Hydroxyindoleacetaldehyde + NAD+ + H2O <=> 5-Hydroxyindoleacetate + H+ + NADH (R04903, EC 1.2.1.3). Catalysed by aldehyde dehydrogenase (NAD+): ALDH3A2, ALDH2; aldehyde dehydrogenase family 9 member A1: ALDH9A1; aldehyde dehydrogenase family 7 member A1: ALDH7A1.
* 5-Hydroxyindoleacetaldehyde <=> 5-Hydroxyindoleacetate. 5-Hydroxyindoleacetaldehyde + Oxygen + H2O <=> 5-Hydroxyindoleacetate + Hydrogen peroxide (R04904, EC 1.2.3.1). Catalysed by aldehyde oxidase: AOX1.
* 5-Hydroxykynurenamine <=> 4,6-Dihydroxyquinoline. 5-Hydroxykynurenamine + H2O + Oxygen <=> 4,6-Dihydroxyquinoline + Ammonia + Hydrogen peroxide + H2O (R04908, EC 1.4.3.4). Catalysed by monoamine oxidase: 104059252, 104059284.
* 5-Hydroxykynurenamine <=> 5-Hydroxykynurenine. 5-Hydroxykynurenamine + CO2 <=> 5-Hydroxykynurenine (R04909, EC 4.1.1.28). Catalysed by aromatic-L-amino-acid/L-tryptophan decarboxylase: DDC.
* Se-Methyl-L-selenocysteine <=> Methaneselenol. Se-Methyl-L-selenocysteine + H2O <=> Pyruvate + Ammonia + Methaneselenol (R09366, EC 4.4.1.1, 4.4.1.13). Catalysed by kynurenine---oxoglutarate transaminase / cysteine-S-conjugate beta-lyase / glutamine---phenylpyruvate transaminase: KYAT3, KYAT1; cystathionine gamma-lyase: CTH.
* L-Selenocystathionine <=> Selenohomocysteine. L-Selenocystathionine + H2O <=> Selenohomocysteine + Ammonia + Pyruvate (R04941, EC 4.4.1.13). Catalysed by kynurenine---oxoglutarate transaminase / cysteine-S-conjugate beta-lyase / glutamine---phenylpyruvate transaminase: KYAT3, KYAT1.
* Selenohomocysteine <=> L-Selenomethionine. Selenohomocysteine + 5-Methyltetrahydropteroyltri-L-glutamate <=> L-Selenomethionine + Tetrahydropteroyltri-L-glutamate (R09365, EC 2.1.1.13). Catalysed by 5-methyltetrahydrofolate--homocysteine methyltransferase: MTR.
* L-Selenomethionine <=> Methaneselenol. L-Selenomethionine + H2O <=> Methaneselenol + Ammonia + 2-Oxobutanoate (R04770, EC 4.4.1.1). Catalysed by cystathionine gamma-lyase: CTH.
* L-Selenomethionine <=> Selenomethionyl-tRNA(Met). ATP + L-Selenomethionine + tRNA(Met) <=> AMP + Diphosphate + Selenomethionyl-tRNA(Met) (R04773, EC 6.1.1.10). Catalysed by methionyl-tRNA synthetase: MARS1 (104055118), MARS2 (104060508).
* D-Urobilinogen <=> Bilirubin beta-diglucuronide. Bilirubin beta-diglucuronide + 2 H2O + 3 Reduced acceptor <=> D-Urobilinogen + 2 D-Glucuronate + 3 Acceptor (R04979, EC 3.2.1.31). Catalysed by beta-glucuronidase: GUSB.
* GA1 <=> GA2. GA1 + H2O <=> GA2 + D-Galactose (R05112, EC 3.2.1.23). Catalysed by beta-galactosidase: GLB1.
* GA2 <=> Lactosylceramide. GA2 + H2O <=> Lactosylceramide + N-Acetyl-D-galactosamine (R03492, EC 3.2.1.52). Catalysed by hexosaminidase: HEXB, HEXA.
* trans-3-Chloroacrylic acid <=> trans-3-Chloroallyl aldehyde. trans-3-Chloroallyl aldehyde + H2O <=> trans-3-Chloroacrylic acid + 2 H+ (R05237, EC 1.2.1.3). Catalysed by aldehyde dehydrogenase (NAD+): ALDH3A2, ALDH2.
* trans-3-Chloroallyl aldehyde <=> trans-3-Chloro-2-propene-1-ol. trans-3-Chloro-2-propene-1-ol + NAD+ <=> trans-3-Chloroallyl aldehyde + NADH + H+ (R05233, EC 1.1.1.1). Catalysed by S-(hydroxymethyl)glutathione dehydrogenase / alcohol dehydrogenase: 104055303.
* cis-3-Chloroacrylic acid <=> cis-3-Chloroallyl aldehyde. cis-3-Chloroallyl aldehyde + H2O <=> cis-3-Chloroacrylic acid + 2 H+ (R05238, EC 1.2.1.3). Catalysed by aldehyde dehydrogenase (NAD+): ALDH3A2, ALDH2.
* cis-3-Chloroallyl aldehyde <=> cis-3-Chloro-2-propene-1-ol. cis-3-Chloro-2-propene-1-ol + NAD+ <=> cis-3-Chloroallyl aldehyde + NADH + H+ (R05234, EC 1.1.1.1). Catalysed by S-(hydroxymethyl)glutathione dehydrogenase / alcohol dehydrogenase: 104055303.
* Chloroacetic acid <=> Chloroacetaldehyde. Chloroacetaldehyde + NAD+ + H2O <=> Chloroacetic acid + NADH + H+ (R05286, EC 1.2.1.3). Catalysed by aldehyde dehydrogenase (NAD+): ALDH3A2, ALDH2.
* cis-2-Chloro-4-carboxymethylenebut-2-en-1,4-olide <=> 2-Chloromaleylacetate. cis-2-Chloro-4-carboxymethylenebut-2-en-1,4-olide + H2O <=> 2-Chloromaleylacetate (R05511, EC 3.1.1.45). Catalysed by carboxymethylenebutenolidase: 104067546, 104067547, 104067557.
* 1-Phosphatidyl-1D-myo-inositol 3,5-bisphosphate <=> 1-Phosphatidyl-1D-myo-inositol 3-phosphate. ATP + 1-Phosphatidyl-1D-myo-inositol 3-phosphate <=> ADP + 1-Phosphatidyl-1D-myo-inositol 3,5-bisphosphate (R05802, EC 2.7.1.150). Catalysed by 1-phosphatidylinositol-3-phosphate 5-kinase: PIKFYVE (104058266).
* GT1aalpha <=> GD1a. CMP-N-acetylneuraminate + GD1a <=> CMP + GT1aalpha (R05945). Catalysed by N-acetylgalactosaminide alpha-2,6-sialyltransferase (sialyltransferase 7F): ST6GALNAC6 (104066888).
* GQ1balpha <=> GT1b. CMP-N-acetylneuraminate + GT1b <=> CMP + GQ1balpha (R05951). Catalysed by N-acetylgalactosaminide alpha-2,6-sialyltransferase (sialyltransferase 7F): ST6GALNAC6.
* GD1a <=> GM1b. CMP-N-acetylneuraminate + GM1b <=> CMP + GD1a (R05959, EC 2.4.3.7). Catalysed by N-acetylgalactosaminide alpha-2,6-sialyltransferase (sialyltransferase 7C): ST6GALNAC3; N-acetylgalactosaminide alpha-2,6-sialyltransferase (sialyltransferase 7D): ST6GALNAC4; N-acetylgalactosaminide alpha-2,6-sialyltransferase (sialyltransferase 7E): ST6GALNAC5 (104057557); N-acetylgalactosaminide alpha-2,6-sialyltransferase (sialyltransferase 7F): ST6GALNAC6.
* Forssman antigen <=> Globoside. H2O + Forssman antigen <=> N-Acetyl-D-galactosamine + Globoside (R05966, EC 3.2.1.49). Catalysed by alpha-N-acetylgalactosaminidase: NAGA (104055484).
* Sialyl-3-paragloboside <=> IV3NeuAc,III3Fuc-nLc4Cer. GDP-L-fucose + Sialyl-3-paragloboside <=> GDP + IV3NeuAc,III3Fuc-nLc4Cer (R06075, EC 2.4.1.65, 2.4.1.-). Catalysed by galactoside 3(4)-fucosyltransferase 3: 104054859; galactoside alpha-1,3-fucosyltransferase 7: FUT7 (104059095).
* Fuc-Lc4Cer <=> Lc4Cer. GDP-L-fucose + Lc4Cer <=> GDP + Fuc-Lc4Cer (R06155, EC 2.4.1.65). Catalysed by galactoside 3(4)-fucosyltransferase 3: 104054859.
* Type IA glycolipid <=> ALeb glycolipid. GDP-L-fucose + Type IA glycolipid <=> GDP + ALeb glycolipid (R06162, EC 2.4.1.65). Catalysed by galactoside 3(4)-fucosyltransferase 3: 104054859.
